# Cardiolipin Biosynthesis CL(16:1(9Z)/22:6(4Z,7Z,10Z,13Z,16Z,19Z)/18:1(9Z)/22:6(4Z,7Z,10Z,13Z,16Z,19Z)) (SMP0069353, PW070366)

Organism: Mus musculus
Category: Metabolic

## Summary
Cardiolipin (CL) is an important component of the inner mitochondrial membrane where it constitutes about 20% of the total lipid composition. It is essential for the optimal function of numerous enzymes that are involved in mitochondrial energy metabolism (Wikipedia). Cardiolipin biosynthesis occurs mainly in the mitochondria, but there also exists an alternative synthesis route for CDP-diacylglycerol that takes place in the endoplasmic reticulum. This second route may supplement this pathway. All membrane-localized enzymes are coloured dark green in the image. First, dihydroxyacetone phosphate (or glycerone phosphate) from glycolysis is used by the cytosolic enzyme glycerol-3-phosphate dehydrogenase [NAD(+)] to synthesize sn-glycerol 3-phosphate. Second, the mitochondrial outer membrane enzyme glycerol-3-phosphate acyltransferase esterifies an acyl-group to the sn-1 position of sn-glycerol 3-phosphate to form 1-acyl-sn-glycerol 3-phosphate (lysophosphatidic acid or LPA). Third, the enzyme 1-acyl-sn-glycerol-3-phosphate acyltransferase converts LPA into phosphatidic acid (PA or 1,2-diacyl-sn-glycerol 3-phosphate) by esterifying an acyl-group to the sn-2 position of the glycerol backbone. PA is then transferred to the inner mitochondrial membrane to continue cardiolipin synthesis. Fourth, magnesium-dependent phosphatidate cytidylyltransferase catalyzes the conversion of PA into CDP-diacylglycerol. Fifth, CDP-diacylglycerol--glycerol-3-phosphate 3-phosphatidyltransferase synthesizes phosphatidylglycerophosphate (PGP). Sixth, phosphatidylglycerophosphatase and protein-tyrosine phosphatase dephosphorylates PGP to form phosphatidylglycerol (PG). Last, cardiolipin synthase catalyzes the synthesis of cardiolipin by transferring a phosphatidyl group from a second CDP-diacylglycerol to PG. It requires a divalent metal cation cofactor.

## Reactions and transport
1. NADH + Dihydroxyacetone phosphate + Hydrogen Ion => NAD + Glycerol 3-phosphate; catalyst: Glycerol-3-phosphate dehydrogenase [NAD(+)], cytoplasmic (Gpd1)
2. Palmitoleyl-CoA + Glycerol 3-phosphate => Coenzyme A + LPA(16:1(9Z)/0:0); catalyst: Glycerol-3-phosphate acyltransferase 1, mitochondrial (Gpam)
3. Docosahexaenoyl-CoA + LPA(16:1(9Z)/0:0) => Coenzyme A + PA(16:1(9Z)/22:6(4Z,7Z,10Z,13Z,16Z,19Z)); catalyst: 1-acyl-sn-glycerol-3-phosphate acyltransferase epsilon (Agpat5)
4. Transport: PA(16:1(9Z)/22:6(4Z,7Z,10Z,13Z,16Z,19Z)) [Mitochondrial Outer Membrane] => PA(16:1(9Z)/22:6(4Z,7Z,10Z,13Z,16Z,19Z)) [Mitochondrial Inner Membrane]
5. PA(16:1(9Z)/22:6(4Z,7Z,10Z,13Z,16Z,19Z)) + Cytidine triphosphate => CDP-DG(16:1(9Z)/22:6(4Z,7Z,10Z,13Z,16Z,19Z)) + Pyrophosphate; catalyst: Phosphatidate cytidylyltransferase 2 (Cds2); EC 2.7.7.41
6. CDP-DG(16:1(9Z)/22:6(4Z,7Z,10Z,13Z,16Z,19Z)) + Glycerol 3-phosphate => PGP(16:1(9Z)/22:6(4Z,7Z,10Z,13Z,16Z,19Z)) + Cytidine monophosphate; catalyst: CDP-diacylglycerol--glycerol-3-phosphate 3-phosphatidyltransferase, mitochondrial (Pgs1); EC 2.7.8.5
7. PGP(16:1(9Z)/22:6(4Z,7Z,10Z,13Z,16Z,19Z)) + Water => PG(16:1(9Z)/22:6(4Z,7Z,10Z,13Z,16Z,19Z)) + Phosphate; catalyst: Phosphatidylglycerophosphatase and protein-tyrosine phosphatase 1 (Ptpmt1)
8. CDP-DG(18:1(9Z)/22:6(4Z,7Z,10Z,13Z,16Z,19Z)) + PG(16:1(9Z)/22:6(4Z,7Z,10Z,13Z,16Z,19Z)) => Cytidine monophosphate + CL(16:1(9Z)/22:6(4Z,7Z,10Z,13Z,16Z,19Z)/18:1(9Z)/22:6(4Z,7Z,10Z,13Z,16Z,19Z)); catalyst: Cardiolipin synthase (CMP-forming) (Crls1)

## Linked pathways
Glycolysis via Dihydroxyacetone phosphate

## Proteins
Glycerol-3-phosphate acyltransferase 1, mitochondrial (Gpam, Q61586); Phosphatidylglycerophosphatase and protein-tyrosine phosphatase 1 (Ptpmt1, Q66GT5); CDP-diacylglycerol--glycerol-3-phosphate 3-phosphatidyltransferase, mitochondrial (Pgs1, Q8BHF7); Phosphatidate cytidylyltransferase 2 (Cds2, Q99L43); 1-acyl-sn-glycerol-3-phosphate acyltransferase epsilon (Agpat5, Q9D1E8); Cardiolipin synthase (CMP-forming) (Crls1, Q80ZM8); Glycerol-3-phosphate dehydrogenase [NAD(+)], cytoplasmic (Gpd1, P13707)

## Metabolites
CDP-DG(16:1(9Z)/22:6(4Z,7Z,10Z,13Z,16Z,19Z)); CDP-DG(18:1(9Z)/22:6(4Z,7Z,10Z,13Z,16Z,19Z)); CL(16:1(9Z)/22:6(4Z,7Z,10Z,13Z,16Z,19Z)/18:1(9Z)/22:6(4Z,7Z,10Z,13Z,16Z,19Z)); Coenzyme A; Cytidine monophosphate; Cytidine triphosphate; Dihydroxyacetone phosphate; Docosahexaenoyl-CoA; Glycerol 3-phosphate; Hydrogen Ion; LPA(16:1(9Z)/0:0); NAD; NADH; PA(16:1(9Z)/22:6(4Z,7Z,10Z,13Z,16Z,19Z)); PG(16:1(9Z)/22:6(4Z,7Z,10Z,13Z,16Z,19Z)); PGP(16:1(9Z)/22:6(4Z,7Z,10Z,13Z,16Z,19Z)); Palmitoleyl-CoA; Phosphate; Pyrophosphate; Water